AGORA2 Escherichia coli O157 H7 str EC4042: NAD metabolism
Organism: Escherichia coli O157 H7 str EC4042
18 reactions and 16 genes.

- L-aspartate + Water + O2 -> Hydrogen peroxide + Ammonium + Oxaloacetate in the cytosol. L-aspartate oxidase (EC 1.4.3.16), encoded by ECH74042_RS16650.
- L-aspartate + Fumarate -> proton + Iminoaspartate + Succinate in the cytosol. L-aspartate oxidase (EC 1.4.3.16), no gene assigned.
- Dihydroxyacetone phosphate + Iminoaspartate -> 2 Water + hydrogenphosphate + quinolinate(2-) in the cytosol. quinolinate synthase (EC 4.1.99.-), encoded by 444449.5.4208.peg.
- 2 proton + 5-Phospho-alpha-D-ribose 1-diphosphate + quinolinate(2-) -> Carbon dioxide + Nicotinate D-ribonucleotide + Diphosphate in the cytosol. Nicotinate-Nucleotide Diphosphorylase (Carboxylating) (EC 2.4.2.19), encoded by 444449.5.4025.peg.
- ATP + proton + Nicotinate D-ribonucleotide -> Deamino-NAD+ + Diphosphate in the cytosol. Nicotinate-Nucleotide Adenylyltransferase (EC 2.7.7.1, 2.7.7.18), encoded by 444449.5.5501.peg.
- ATP + Deamino-NAD+ + Ammonium -> AMP + proton + Nicotinamide adenine dinucleotide + Diphosphate in the cytosol. NAD synthase (nh3) (EC 6.3.1.5, 6.3.5.1), encoded by 444449.5.681.peg.
- 5,6-Dimethylbenzimidazole + Nicotinate D-ribonucleotide -> N1-(5-Phospho-alpha-D-ribosyl)-5,6-dimethylbenzimidazole + proton + Nicotinate in the cytosol. Nicotinate-nucleotide dimethylbenzimidazole phosphoribosyltransferase (EC 2.4.2.21), encoded by ECH74042_RS20460.
- proton + Nicotinate + 5-Phospho-alpha-D-ribose 1-diphosphate -> Nicotinate D-ribonucleotide + Diphosphate in the cytosol. NAPRTase (EC 2.4.2.11), encoded by ECH74042_RS05240.
- Water + Nicotinate D-ribonucleotide -> Nicotinate D-ribonucleoside + hydrogenphosphate in the cytosol. Nicotinate D-Ribonucleotide Phosphohydrolase (EC 3.1.3.-, 3.1.3.5), encoded by ECH74042_RS01555.
- proton + Nicotinate + alpha-D-Ribose 1-phosphate <-> Nicotinate D-ribonucleoside + hydrogenphosphate in the cytosol. nucleotide phosphatase (EC 2.4.2.1), encoded by ECH74042_RS07775.
- L-aspartate + O2 -> Hydrogen peroxide + proton + Iminoaspartate in the cytosol. L-aspartate oxidase (EC 1.4.3.16), encoded by 444449.5.1932.peg.
- ATP + Nicotinamide adenine dinucleotide -> ADP + proton + Nicotinamide adenine dinucleotide phosphate in the cytosol. NAD Kinase (EC 2.7.1.23), encoded by ECH74042_RS16465.
- dTTP + Nicotinamide adenine dinucleotide -> dTDP + proton + Nicotinamide adenine dinucleotide phosphate in the cytosol. NAD kinase (dTTP) (EC 2.7.1.23), encoded by ECH74042_RS16465.
- ATP + proton + NMN -> Nicotinamide adenine dinucleotide + Diphosphate in the cytosol. nicotinamide-nucleotide adenylyltransferase (EC 2.7.7.1, 2.7.7.18), encoded by ECH74042_RS07755.
- ADP + proton + NMN -> ATP + N-Ribosylnicotinamide in the cytosol. NMN phosphatase (EC 3.1.3.2), encoded by ECH74042_RS07755.
- hydrogenphosphate + N-Ribosylnicotinamide <-> proton + Nicotinamide + alpha-D-Ribose 1-phosphate in the cytosol. Purine-Nucleoside Phosphorylase (EC 2.4.2.-, 2.4.2.1), encoded by ECH74042_RS07775.
- Water + Nicotinamide -> Nicotinate + Ammonium in the cytosol. nicotinamidase (EC 3.5.1.19), encoded by ECH74042_RS21765.
- Nicotinamide adenine dinucleotide + Nicotinamide adenine dinucleotide phosphate - reduced <-> Nicotinamide adenine dinucleotide - reduced + Nicotinamide adenine dinucleotide phosphate in the cytosol. NAD(P) transhydrogenase (B-specific) (EC 1.6.1.1), encoded by ECH74042_RS09795 or ECH74042_RS22500 or ECH74042_RS22505.

Genes: ECH74042_RS16650, 444449.5.1932.peg, ECH74042_RS16465, 444449.5.681.peg, ECH74042_RS05240, ECH74042_RS07755, ECH74042_RS21765, 444449.5.5501.peg, ECH74042_RS20460, 444449.5.4025.peg, ECH74042_RS07775, ECH74042_RS01555, 444449.5.4208.peg, ECH74042_RS09795, ECH74042_RS22500, ECH74042_RS22505